Phosphatidylcholine Biosynthesis PC(18:2(9Z,12Z)/16:0) (SMP0166452)

Organism: Rattus norvegicus
Category: Metabolite Pathway / Metabolic

Summary
Phosphatidylcholines (PC) are a class of phospholipids that incorporate a phosphocholine headgroup into a diacylglycerol backbone. They are the most abundant phospholipid in eukaryotic cell membranes and has both structural and signalling roles. In eukaryotes, there exist two phosphatidylcholine biosynthesis pathways: the Kennedy pathway and the methylation pathway. The Kennedy pathway begins with the direct phosphorylation of free choline into phosphocholine followed by conversion into CDP-choline and subsequently phosphatidylcholine. It is the major synthesis route in animals. The methylation pathway involves the 3 successive methylations of phosphatidylethanolamine to form phosphatidylcholine. The first reaction of the Kennedy pathway involves the cytosol-localized enzyme choline/ethanolamine kinase catalyzing the conversion of choline into phosphocholine. Second, choline-phosphate cytidylyltransferase, localized to the endoplasmic reticulum membrane, catalyzes the conversion of phosphocholine to CDP-choline. Last, choline/ethanolaminephosphotransferase catalyzes phosphatidylcholine biosynthesis from CDP-choline. It requires either magnesium or manganese ions as cofactors. A parallel Kennedy pathway forms phosphatidylethanolamine from ethanolamine - the only difference being a different enzyme, ethanolamine-phosphate cytidylyltransferase, catalyzing the second step. Phosphatidylethanolamine is also synthesized from phosphatidylserine in the mitochondrial membrane by phosphatidylserine decarboxylase. Phosphatidylethanolamine funnels into the methylation pathway in which phosphatidylethanolamine N-methyltransferase (PEMT) then catalyzes three sequential N-methylation steps to convert phosphatidylethanolamine to phosphatidylcholine. PEMT uses S-adenosyl-L-methionine as a methyl donor.

Reactions among these elements
1. Ethanolamine + Adenosine triphosphate => O-Phosphoethanolamine + Adenosine diphosphate + Hydrogen Ion; enzyme: Choline/ethanolamine kinase (Chka)
2. Cytidine triphosphate + O-Phosphoethanolamine => Pyrophosphate + CDP-ethanolamine; enzyme: Ethanolamine-phosphate cytidylyltransferase (Pcyt2)
3. CDP-ethanolamine + DG(18:2(9Z,12Z)/16:0/0:0) => Cytidine monophosphate + PE(18:2(9Z,12Z)/16:0); enzyme: Choline/ethanolaminephosphotransferase
4. S-Adenosylmethionine + PE(18:2(9Z,12Z)/16:0) => S-Adenosylhomocysteine + PE-NMe(18:2(9Z,12Z)/16:0); enzyme: Phosphatidylethanolamine N-methyltransferase
5. PE-NMe(18:2(9Z,12Z)/16:0) + S-Adenosylmethionine => PE-NMe2(18:2(9Z,12Z)/16:0) + S-Adenosylhomocysteine; enzyme: Phosphatidylethanolamine N-methyltransferase
6. S-Adenosylmethionine + PE-NMe2(18:2(9Z,12Z)/16:0) => S-Adenosylhomocysteine + PC(18:2(9Z,12Z)/16:0); enzyme: Phosphatidylethanolamine N-methyltransferase
7. Choline + Adenosine triphosphate => Phosphorylcholine + Adenosine diphosphate; enzyme: Choline/ethanolamine kinase (Chka)
8. Phosphorylcholine + Cytidine triphosphate + Hydrogen Ion => CDP-Choline + Pyrophosphate; enzyme: Choline-phosphate cytidylyltransferase (Pcyt1a)
9. CDP-Choline + DG(18:2(9Z,12Z)/16:0/0:0) => Cytidine monophosphate + Hydrogen Ion + PC(18:2(9Z,12Z)/16:0); enzyme: Choline/ethanolaminephosphotransferase
10. Phosphorylcholine => CDP-Choline; enzyme: Choline-phosphate cytidylyltransferase A (Pcyt2)
11. PS(18:2(9Z,12Z)/16:0) => PE(18:2(9Z,12Z)/16:0) + Carbon dioxide; enzyme: Phosphatidylserine decarboxylase

Proteins
Ethanolamine-phosphate cytidylyltransferase (Pcyt2, Q6AZ30); Ethanolamine-phosphate cytidylyltransferase (Pcyt2, O88637); Phosphatidylethanolamine N-methyltransferase (Pemt, Q08388); Phosphatidylethanolamine N-methyltransferase (Pemt, Q5BK89); Choline-phosphate cytidylyltransferase; Choline/ethanolamine kinase; Choline/EthanolaminePhosphoTransferase

Genes in the diagram
Pcyt1b, Etnk2, Selenoi, Pisd

Metabolites
Adenosine diphosphate; Adenosine triphosphate; Carbon dioxide; CDP-Choline; CDP-ethanolamine; Choline; Cytidine monophosphate; Cytidine triphosphate; DG(18:2(9Z,12Z)/16:0/0:0); Ethanolamine; Hydrogen Ion; O-Phosphoethanolamine; PC(18:2(9Z,12Z)/16:0); PE(18:2(9Z,12Z)/16:0); PE-NMe(18:2(9Z,12Z)/16:0); PE-NMe2(18:2(9Z,12Z)/16:0); Phosphorylcholine; PS(18:2(9Z,12Z)/16:0); Pyrophosphate; S-Adenosylhomocysteine; S-Adenosylmethionine

References
PMID 10493918, PMID 15489334, PMID 22673903, PMID 15057822, PMID 15632090